Prokaryote_Universal (emmamglass/reconstructor): kauralexin biosynthesis
Organism: an organism or community that the file does not name
6 reactions.
The model file names no subsystems; reactions are grouped by the subsystem or pathway that their identifiers have in BiGG, VMH, KEGG or MetaCyc, so a group may be only a fragment of its pathway.

reaction | equation | compartment | EC | gene rule | PMID
rxn23032_c: RXN-12597 | NADPH + O2 + ent-kauran-17-oate ⇌ H2O + NADP + H+ + ent-kaur-19-al-17-oate | cytosol | 1.14.13.- | - | -
rxn23033_c: RXN-12598 | NADPH + O2 + ent-kaur-19-al-17-oate ⇌ H2O + NADP + ent-kauran-17,19-dioate | cytosol | 1.14.13.- | - | -
rxn45842_c | O2 + ent-kauran-17-oate ⇌ H2O + ent-kaur-19-al-17-oate | cytosol | - | - | -
rxn23035_c: RXN-12600 | NADPH + O2 + ent-kaur-15-en-17-oate ⇌ H2O + NADP + H+ + ent-kaur-15-en-19-al-17-oate | cytosol | 1.14.13.- | - | -
rxn23036_c: RXN-12601 | NADPH + O2 + ent-kaur-15-en-19-al-17-oate ⇌ H2O + NADP + ent-kaur-15-en-17,19-dioate | cytosol | 1.14.13.- | - | -
rxn46216_c | O2 + ent-kaur-15-en-17-oate ⇌ H2O + ent-kaur-15-en-19-al-17-oate | cytosol | - | - | -